De Novo Triacylglycerol Biosynthesis TG(i-22:0/i-24:0/19:0) (PW167369)

Organism: Bos taurus
Category: Metabolic
Propagated by homology from PW043333

Description:
A triglyceride (TG, triacylglycerol, TAG, or triacylglyceride) is an ester derived from glycerol and three fatty acids. Triglycerides are the main constituents of body fat in humans and other animals, as well as vegetable fat. They are also present in the blood to enable the bidirectional transference of adipose fat and blood glucose from the liver, and are a major component of human skin oils. (Wikipedia) De novo biosynthesis of triglycerides is also known as the phosphatidic acid pathway, and it is mainly associated with the liver and adipose tissue. All membrane-localized enzymes are coloured dark green in the image. First, dihydroxyacetone phosphate (or glycerone phosphate) from glycolysis is used by the cytosolic enzyme glycerol-3-phosphate dehydrogenase [NAD(+)] to synthesize sn-glycerol 3-phosphate. Second, the mitochondrial outer membrane enzyme glycerol-3-phosphate acyltransferase esterifies an acyl-group to the sn-1 position of sn-glycerol 3-phosphate to form 1-acyl-sn-glycerol 3-phosphate (lysophosphatidic acid or LPA). The next three steps are localized to the endoplasmic reticulum membrane. The enzyme 1-acyl-sn-glycerol-3-phosphate acyltransferase converts LPA into phosphatidic acid (1,2-diacyl-sn-glycerol 3-phosphate) by esterifying an acyl-group to the sn-2 position of the glycerol backbone. Next, magnesium-dependent phosphatidate phosphatase catalyzes the conversion of phosphatidic acid into diacylglycerol. Last, the enzyme diacylglycerol O-acyltransferase synthesizes triacylglycerol from diacylglycerol and a fatty acyl-CoA.

Reactions among these elements:
1. Dihydroxyacetone phosphate + NADH => Glycerol 3-phosphate + NAD; catalysed by Glycerol-3-phosphate dehydrogenase [NAD(+)], cytoplasmic (GPD1)
2. Isodocosanoyl-CoA + Glycerol 3-phosphate => Coenzyme A + LysoPA(i-22:0/0:0); catalysed by Glycerol-3-phosphate acyltransferase (GNPAT)
3. LysoPA(i-22:0/0:0) + Isotetracosanoyl-CoA => Coenzyme A + PA(i-22:0/i-24:0); catalysed by 1-Acyl-sn-glycerol-3-phosphate acyltransferase (AGPAT1)
4. PA(i-22:0/i-24:0) + Water => DG(i-22:0/i-24:0/0:0) + Phosphate; catalysed by Phosphatidate phosphatase
5. DG(i-22:0/i-24:0/0:0) + Nonadecanoyl-CoA => TG(i-22:0/i-24:0/19:0) + Coenzyme A; catalysed by Diacylglycerol O-acyltransferase

Proteins:
Glycerol-3-phosphate dehydrogenase [NAD(+)], cytoplasmic (GPD1, Q5EA88)

Metabolites:
Coenzyme A; DG(i-22:0/i-24:0/0:0); Dihydroxyacetone phosphate; Glycerol 3-phosphate; Hydrogen Ion; Isodocosanoyl-CoA; Isotetracosanoyl-CoA; LysoPA(i-22:0/0:0); NAD; NADH; Nonadecanoyl-CoA; PA(i-22:0/i-24:0); Phosphate; TG(i-22:0/i-24:0/19:0); Water